One subsystem of 105841.48 (emmamglass/ProbioticsAndWomensHealth), a genome-scale metabolic model of Anaerostipes caccae: 15 reactions and 14 genes.
The model file names no subsystems; reactions are grouped by the subsystem or pathway that their identifiers have in BiGG, VMH, KEGG or MetaCyc, so a group may be only a fragment of its pathway.
The model names genes by KEGG entries, such as rum:CK1_06990. These are probably homologs, not this organism's own genes.

1. 5-Formyltetrahydrofolate Cyclo-Ligase, EC 6.3.3.2
   5-Formyltetrahydrofolate + ATP => 5-10-Methenyltetrahydrofolate + ADP + Phosphate  (cytosol)
   Genes: rum:CK1_06990 or arf:AR1Y2_3520

2. N2-Formyl-N1-(5-phospho-D-ribosyl)glycinamide formyltransferase, EC 2.1.2.2
   2 H+ + Tetrahydrofolate + N-Formyl-GAR <=> GAR + H2O + 5-10-Methenyltetrahydrofolate  (cytosol)
   Genes: acac:EYQ97_05040

3. Methenyltetrahydrofolate Cyclohydrolase, EC 3.5.4.9
   H+ + 10-Formyltetrahydrofolate <=> H2O + 5-10-Methenyltetrahydrofolate  (cytosol)
   Genes: acac:EYQ97_10945

4. Methylenetetrahydrofolate Dehydrogenase (Nadp+), EC 1.5.1.5
   NADPH + 5-10-Methenyltetrahydrofolate <=> NADP + 5-10-Methylenetetrahydrofolate  (cytosol)
   Genes: acac:EYQ97_10945

5. 5-Methyltetrahydrofolate:Nad+ Oxidoreductase, EC 1.5.1.20
   NADH + H+ + 5-10-Methylenetetrahydrofolate <=> NAD + 5-Methyltetrahydrofolate  (cytosol)
   Genes: bbar:RHAL1_02630 or acac:EYQ97_14495

6. 5,10-methylenetetrahydrofolate reductase (FADH)-(NADP), EC 1.5.1.20
   NADPH + H+ + 5-10-Methylenetetrahydrofolate <=> NADP + 5-Methyltetrahydrofolate  (cytosol)
   Genes: bbar:RHAL1_02630 or acac:EYQ97_14495

7. RXN-6321, EC 2.1.2.10
   H+ + 5-Formyltetrahydrofolate => H2O + 5-10-Methenyltetrahydrofolate  (cytosol)
   Genes: dsl:Dacsa_3563

8. 10-Formyltetrahydrofolate:L-methionyl-tRNA N-formyltransferase, EC 2.1.2.9
   10-Formyltetrahydrofolate + L-Methionyl-tRNA <=> N-Formylmethionyl-tRNA + H+ + Tetrahydrofolate  (cytosol)
   Genes: exm:U719_10860 or tmr:Tmar_0918 or srb:P148_SR1C001G0826 or acac:EYQ97_05170

9. Formate--Tetrahydrofolate Ligase, EC 6.3.4.3
   ATP + Formate + Tetrahydrofolate <=> ADP + Phosphate + 10-Formyltetrahydrofolate  (cytosol)
   Genes: acac:EYQ97_10950

10. 5,6,7,8-Tetrahydrofolate:Nadp+ Oxidoreductase, EC 1.5.1.3
   Folate + 2 NADPH + 2 H+ <=> 2 NADP + Tetrahydrofolate  (cytosol)
   Genes: fia:NA23_00130 or acac:EYQ97_04580

11. 5,6,7,8-tetrahydrofolate:NADP+ oxidoreductase, EC 1.5.1.3
   NADP + Tetrahydrofolate <=> NADPH + H+ + Dihydrofolate  (cytosol)
   Genes: fia:NA23_00130 or acac:EYQ97_04580

12. Dihydrofolate:NAD+ oxidoreductase, EC 1.5.1.3
   Dihydrofolate + NAD <=> NADH + H+ + Folate  (cytosol)
   Genes: fia:NA23_00130 or acac:EYQ97_04580

13. 5,6,7,8-Tetrahydrofolate:NAD+ oxidoreductase, EC 1.5.1.3
   2 NAD + Tetrahydrofolate <=> 2 NADH + 2 H+ + Folate  (cytosol)
   Genes: fia:NA23_00130 or acac:EYQ97_04580

14. Dihydrofolate:NADP+ oxidoreductase, EC 1.5.1.3
   NADP + Dihydrofolate <=> NADPH + H+ + Folate  (cytosol)
   Genes: fia:NA23_00130 or acac:EYQ97_04580

15. 5,6,7,8-Tetrahydrofolate:NAD+ oxidoreductase, EC 1.5.1.3
   NADH + H+ + Dihydrofolate <=> NAD + Tetrahydrofolate  (cytosol)
   Genes: fia:NA23_00130 or acac:EYQ97_04580

Genes: exm:U719_10860, tmr:Tmar_0918, srb:P148_SR1C001G0826, acac:EYQ97_05170, rum:CK1_06990, arf:AR1Y2_3520, acac:EYQ97_10950, acac:EYQ97_05040, fia:NA23_00130, acac:EYQ97_04580, bbar:RHAL1_02630, acac:EYQ97_14495, acac:EYQ97_10945, dsl:Dacsa_3563

Subsystem: One carbon pool by folate